1-Acyl-sn-glycero-3-phosphoethanolamine (N-C16:0) metabolism (SMP0680506)

Organism: Brucella abortus
Category: Metabolite Pathway / Metabolic
Propagated by homology from SMP0653487

Summary:
The metabolism of 1-Acyl-sn-glycero-3-phosphoethanolamine compounds represents a tightly coordinated sequence of biosynthetic and degradative processes that connect lipid metabolism with central carbon pathways such as glycolysis. The pathway typically begins with the formation of glycerol 3-phosphate, generated through the NADPH-dependent reduction of dihydroxyacetone phosphate (DHAP) by glycerol-3-phosphate dehydrogenase, linking the lipid pathway to glycolytic intermediates. This glycerol 3-phosphate then serves as a foundational scaffold for phospholipid biosynthesis. In the first acylation step, glycerol-3-phosphate acyltransferase transfers an acyl group from a corresponding acyl-CoA (such as lauroyl-, myristoyl-, or palmitoyl-CoA) to the sn-1 position, producing a lysophosphatidic acid (LysoPA) species. A second acyl chain, typically unsaturated, is added at the sn-2 position by 1-acylglycerol-3-phosphate O-acyltransferase, forming a fully acylated phosphatidic acid (PA). This PA is then activated by CDP-diglyceride synthetase using cytidine triphosphate (CTP) to yield CDP-diacylglycerol (CDP-DG), a key intermediate in the biosynthesis of phospholipids. Through the action of phosphatidylserine synthase, L-serine is incorporated to form phosphatidylserine (PS), which is subsequently decarboxylated by phosphatidylserine decarboxylase to produce phosphatidylethanolamine (PE). This PE can then undergo N-acylation of its ethanolamine headgroup, catalyzed by phospholipase A1, which transfers an additional acyl group (often saturated) from an acyl-CoA to form 1-Acyl-sn-glycero-3-phosphoethanolamine (N-acyl-PE). At this point, the N-acyl-PE molecule may function as a membrane-associated signaling or structural lipid. However, it can also be routed back into central metabolism. Glycerophosphoryl diester phosphodiesterase hydrolyzes the compound to yield 1-acyl-sn-glycerol 3-phosphate, ethanolamine, and a proton. The liberated ethanolamine is further catabolized by ethanolamine ammonia-lyase, which converts it into acetaldehyde and ammonia. Acetaldehyde is then oxidized by acetaldehyde dehydrogenase in the presence of NAD⁺ and Coenzyme A to form acetyl-CoA, a core metabolic intermediate that feeds directly into the TCA cycle or glycolysis via the acetyl-CoA.